One subsystem of Lactobacillus rhamnosus L35 (Tjmoutinho/Lactobacillus), a genome-scale metabolic model of Lacticaseibacillus rhamnosus: 10 reactions and 16 genes.
The model file names no subsystems; reactions are grouped by the subsystem or pathway that their identifiers have in BiGG, VMH, KEGG or MetaCyc, so a group may be only a fragment of its pathway.

- NAD + Sorbitol 6-phosphate <-> NADH + H+ + D-fructose-6-phosphate in the cytosol. D-sorbitol-6-phosphate:NAD 2-oxidoreductase (EC 1.1.1.140), encoded by 1390383_._3_._peg_._2096 or 1390383_._3_._peg_._2096.
- ATP + L-Fucose <-> ADP + H+ + L-Fucose 1-phosphate in the cytosol. ATP:6-deoxy-L-galactose 1-phosphotransferase (EC 2.7.1.52), encoded by 1390383_._3_._peg_._1112.
- ATP + D-Fructose <-> ADP + H+ + D-fructose-1-phosphate in the cytosol. ATP:D-fructose 1-phosphotransferase (EC 2.7.1.3), encoded by 1390383_._3_._peg_._82.
- ATP + D-fructose-1-phosphate <-> ADP + H+ + D-fructose-1,6-bisphosphate in the cytosol. ATP:D-fructose-1-phosphate 6-phosphotransferase (EC 2.7.1.56), encoded by ((1390383_._3_._peg_._1835 or 1390383_._3_._peg_._2097 or 1390383_._3_._peg_._2708) and 1390383_._3_._peg_._1112) or 1390383_._3_._peg_._1848.
- D-fructose-1-phosphate <-> Glycerone-phosphate + D-Glyceraldehyde in the cytosol. D-Fructose 1-phosphate D-glyceraldehyde-3-phosphate-lyase (EC 4.1.2.13), encoded by 1390383_._3_._peg_._1952.
- L-Rhamnulose 1-phosphate <-> Glycerone-phosphate + L-Lactaldehyde in the cytosol. L-Rhamnulose-1-phosphate lactaldehyde-lyase (EC 4.1.2.19), encoded by (1390383_._3_._peg_._2683 or 1390383_._3_._peg_._97) or 1390383_._3_._peg_._2229.
- L-Fucose <-> L-Fuculose in the cytosol. L-fucose aldose-ketose-isomerase (EC 5.3.1.25, 5.3.1.3), encoded by 1390383_._3_._peg_._2685.
- L-Rhamnose <-> L-Rhamnulose in the cytosol. L-Rhamnose ketol-isomerase (EC 5.3.1.14), encoded by 1390383_._3_._peg_._2682 or 1390383_._3_._peg_._2682.
- ATP + L-Rhamnulose <-> ADP + H+ + L-Rhamnulose 1-phosphate in the cytosol. ATP:L-rhamnulose 1-phosphotransferase (EC 2.7.1.5), encoded by 1390383_._3_._peg_._2680 or 1390383_._3_._peg_._2686.
- D-mannose-6-phosphate <-> D-Mannose1-phosphate in the cytosol. D-Mannose 6-phosphate 1,6-phosphomutase (EC 5.4.2.8), encoded by 1390383_._3_._peg_._1550.

Subsystem: Fructose and mannose metabolism